One subsystem of AGORA2 Blautia torques ERR2221100, a genome-scale metabolic model of Blautia torques ERR2221100, version 2.01: 12 reactions and 22 genes.

reaction | equation | compartment | EC | gene rule | PMID
Carbamoyl-Phosphate Synthase (Glutamine-Hydrolysing) | 2 ATP + L-glutamine + H2O + Bicarbonate → 2 ADP + Carbamoyl phosphate + L-glutamate + 2 H+ + phosphate | cytosol | 6.3.5.5 | ERR2221100.contigs.RAST.CDS.240 and ERR2221100.contigs.RAST.CDS.239 | -
aspartate carbamoyltransferase | L-aspartate + Carbamoyl phosphate → N-Carbamoyl-L-aspartate + H+ + phosphate | cytosol | 2.1.3.2 | ERR2221100.contigs.RAST.CDS.1585 or ERR2221100.contigs.RAST.CDS.1586 | -
Dihydroorotase | (S)-dihydroorotate + H2O ⇌ N-Carbamoyl-L-aspartate + H+ | cytosol | 3.5.2.3 | ERR2221100.contigs.RAST.CDS.1941 | -
CTP Synthase (Glutamine) | ATP + L-glutamine + H2O + UTP → ADP + CTP + L-glutamate + 2 H+ + phosphate | cytosol | 6.3.4.2 | ERR2221100.contigs.RAST.CDS.1149 | -
dihydoorotic acid dehydrogenase (quinone8) | (S)-dihydroorotate + Ubiquinone-8 → Orotate + Ubiquinol-8 | cytosol | 1.3.5.2 | ERR2221100.contigs.RAST.CDS.691 and ERR2221100.contigs.RAST.CDS.690 | -
Orotidine-5-phosphate pyrophosphate phosphoribosyltransferase | Orotate + 5-Phospho-alpha-D-ribose 1-diphosphate → Orotidine 5-phosphate + Diphosphate | cytosol | 2.4.2.10 | ERR2221100.contigs.RAST.CDS.712 | -
Orotidine-5-Phosphate Decarboxylase | H+ + Orotidine 5-phosphate → CO2 + UMP | cytosol | 4.1.1.23 | ERR2221100.contigs.RAST.CDS.689 | -
dihydroorotic acid (menaquinone-8) | (S)-dihydroorotate + Menaquinone 8 → Menaquinol 8 + Orotate | cytosol | 1.3.5.2 | ERR2221100.contigs.RAST.CDS.691 and ERR2221100.contigs.RAST.CDS.690 | -
Uridine Kinase (ATP:Uridine) | ATP + Uridine → ADP + H+ + UMP | cytosol | 2.7.1.213, 2.7.1.48 | ERR2221100.contigs.RAST.CDS.1257 or ERR2221100.contigs.RAST.CDS.2187 | -
uridine kinase (GTP:Uridine) | GTP + Uridine → GDP + H+ + UMP | cytosol | 2.7.1.48 | ERR2221100.contigs.RAST.CDS.1257 or ERR2221100.contigs.RAST.CDS.2187 | -
uridine kinase (ITP:Uridine) | ITP(3-) + Uridine → H+ + IDP(3-) + UMP | cytosol | 2.7.1.48 | ERR2221100.contigs.RAST.CDS.1257 or ERR2221100.contigs.RAST.CDS.2187 | -
yUMP synthetase | alpha-D-Ribose 5-phosphate + uracil ⇌ H2O + Pseudouridine 5-phosphate | cytosol | 4.2.1.70 | (ERR2221100.contigs.RAST.CDS.2118 and (ERR2221100.contigs.RAST.CDS.898 or ERR2221100.contigs.RAST.CDS.1436 or ERR2221100.contigs.RAST.CDS.1383)) or (ERR2221100.contigs.RAST.CDS.2793 and (ERR2221100.contigs.RAST.CDS.2740 or ERR2221100.contigs.RAST.CDS.91 or ERR2221100.contigs.RAST.CDS.639) and unknown genes and (ERR2221100.contigs.RAST.CDS.997 or ERR2221100.contigs.RAST.CDS.2797)) | -

Subsystem: Pyrimidine synthesis